Glycerophospholipid metabolism in Salmonella enterica subsp enterica serovar Enteritidis str 13 1 (part 2 of 2)
Subsystem of AGORA2 Salmonella enterica subsp enterica serovar Enteritidis str 13 1, a genome-scale metabolic model of Salmonella enterica subsp enterica serovar Enteritidis str 13 1, version 2.01. It holds 203 reactions and 68 genes.

- H+ + Phosphatidylserine (14-methyl-hexadecanoyl, anteiso-C17) → CO2 + Phosphatidylethanolamine (14-methyl-hexadecanoyl, anteiso-C17) in the cytosol. anteisoheptadecanoyl-phosphatidylserine decarboxylase (EC 4.1.1.65), encoded by SEE13_RS37005.
- Glycerol 3-phosphate + H+ + fa1coa,Iso-C14:0 CoA Isotetradecanoyl-CoA → 1-isotetradecanoyl-sn-glycerol 3-phosphate (12-methyl-tridecanoyl, iso-C14) + CoA in the cytosol. isotetradecanoyl-glycerol-3-phosphate O-acyltransferase (EC 2.3.1.15), encoded by (WP_001272784.1 or SEE13_RS36465) or (SEE13_RS45865 and SEE13_RS33980).
- 1-isotetradecanoyl-sn-glycerol 3-phosphate (12-methyl-tridecanoyl, iso-C14) + fa1coa,Iso-C14:0 CoA Isotetradecanoyl-CoA → CoA + H+ + 1,2-diisotetradecanoyl-sn-glycerol 3-phosphate (12-methyl-tridecanoyl, iso-C14) in the cytosol. isotetradecanoyl-1-acylglycerol-3-phosphate O-acyltransferase (EC 2.3.1.51), encoded by SEE13_RS27260 or WP_000965730.1.
- CTP + H+ + 1,2-diisotetradecanoyl-sn-glycerol 3-phosphate (12-methyl-tridecanoyl, iso-C14) → CDP-1,2-diisotetradecanoylglycerol (12-methyl-tridecanoyl, iso-C14) + Diphosphate in the cytosol. isotetradecanoyl-phosphatidate cytidylyltransferase (EC 2.7.7.41), encoded by SEE13_RS43765 or WP_000922422.1.
- CDP-1,2-diisotetradecanoylglycerol (12-methyl-tridecanoyl, iso-C14) + Glycerol 3-phosphate → CMP + H+ + Phosphatidylglycerophosphate (12-methyltridecanoyl, iso-C14) in the cytosol. isotetradecanoyl-CDPdiacylglycerolsn-glycerol-3-phosphate 3-phosphatidyltransferase (EC 2.7.8.5), encoded by SEE13_RS39985 or WP_001160192.1.
- H2O + Phosphatidylglycerophosphate (12-methyltridecanoyl, iso-C14) → Phosphatidylglycerol (12-methyltridecanoyl, iso-C14) + phosphate in the cytosol. isotetradecanoyl-Phosphatidylglycerophosphate phosphohydrolase (EC 3.1.3.27), encoded by (WP_000154063.1 or SEE13_RS25750) or (WP_000948651.1 or SEE13_RS41020).
- CDP-1,2-diisotetradecanoylglycerol (12-methyl-tridecanoyl, iso-C14) + L-serine → CMP + H+ + Phosphatidylserine (12-methyl-tridecanoyl, iso-C14) in the cytosol. isotetradecanoyl-CDPdiacylglycerol-serine O-phosphatidyltransferase (EC 2.7.8.8), encoded by SEE13_RS29055.
- H+ + Phosphatidylserine (12-methyl-tridecanoyl, iso-C14) → CO2 + Phosphatidylethanolamine (12-methyl-tridecanoyl, iso-C14) in the cytosol. isotetradecanoyl-phosphatidylserine decarboxylase (EC 4.1.1.65), encoded by SEE13_RS37005.
- Glycerol 3-phosphate + H+ + fa3coa,Iso-C15:0 CoA Isopentadecanoyl-CoA → 1-isopentadecanoyl-sn-glycerol 3-phosphate (13-methyl-tetradecanoyl, iso-C15) + CoA in the cytosol. isopentadecanoyl-glycerol-3-phosphate O-acyltransferase (EC 2.3.1.15), encoded by (WP_001272784.1 or SEE13_RS36465) or (SEE13_RS45865 and SEE13_RS33980).
- 1-isopentadecanoyl-sn-glycerol 3-phosphate (13-methyl-tetradecanoyl, iso-C15) + fa3coa,Iso-C15:0 CoA Isopentadecanoyl-CoA → CoA + H+ + 1,2-diisopentadecanoyl-sn-glycerol 3-phosphate (13-methyl-tetradecanoyl, iso-C15) in the cytosol. isopentadecanoyl-1-acylglycerol-3-phosphate O-acyltransferase (EC 2.3.1.51), encoded by WP_000965730.1 or SEE13_RS27260.
- CTP + H+ + 1,2-diisopentadecanoyl-sn-glycerol 3-phosphate (13-methyl-tetradecanoyl, iso-C15) → CDP-1,2-diisopentadecanoylglycerol (13-methyl-tetradecanoyl, iso-C15) + Diphosphate in the cytosol. isopentadecanoyl-phosphatidate cytidylyltransferase (EC 2.7.7.41), encoded by SEE13_RS43765 or WP_000922422.1.
- CDP-1,2-diisopentadecanoylglycerol (13-methyl-tetradecanoyl, iso-C15) + Glycerol 3-phosphate → CMP + H+ + Phosphatidylglycerophosphate (13-methyltetradecanoyl, iso-C15) in the cytosol. isopentadecanoyl-CDPdiacylglycerolsn-glycerol-3-phosphate 3-phosphatidyltransferase (EC 2.7.8.5), encoded by SEE13_RS39985 or WP_001160192.1.
- H2O + Phosphatidylglycerophosphate (13-methyltetradecanoyl, iso-C15) → Phosphatidylglycerol (13-methyltetradecanoyl, iso-C15) + phosphate in the cytosol. isopentadecanoyl-Phosphatidylglycerophosphate phosphohydrolase (EC 3.1.3.27), encoded by (WP_000154063.1 or SEE13_RS25750) or (SEE13_RS41020 or WP_000948651.1).
- CDP-1,2-diisopentadecanoylglycerol (13-methyl-tetradecanoyl, iso-C15) + L-serine → CMP + H+ + Phosphatidylserine (13-methyl-tetradecanoyl, iso-C15) in the cytosol. isopentadecanoyl-CDPdiacylglycerol-serine O-phosphatidyltransferase (EC 2.7.8.8), encoded by SEE13_RS29055.
- H+ + Phosphatidylserine (13-methyl-tetradecanoyl, iso-C15) → CO2 + Phosphatidylethanolamine (13-methyl-tetradecanoyl, iso-C15) in the cytosol. isopentadecanoyl-phosphatidylserine decarboxylase (EC 4.1.1.65), encoded by SEE13_RS37005.
- Glycerol 3-phosphate + H+ + fa6coa,Iso-C16:0 CoA Isohexadecanoyl-CoA → 1-isohexadecanoyl-sn-glycerol 3-phosphate (14-methyl-pentadecanoyl, iso-C16) + CoA in the cytosol. isohexadecanoyl-glycerol-3-phosphate O-acyltransferase (EC 2.3.1.15), encoded by (WP_001272784.1 or SEE13_RS36465) or (SEE13_RS45865 and SEE13_RS33980).
- 1-isohexadecanoyl-sn-glycerol 3-phosphate (14-methyl-pentadecanoyl, iso-C16) + fa6coa,Iso-C16:0 CoA Isohexadecanoyl-CoA → CoA + H+ + 1,2-diisohexadecanoyl-sn-glycerol 3-phosphate (14-methyl-pentadecanoyl, iso-C16) in the cytosol. isohexadecanoyl-1-acylglycerol-3-phosphate O-acyltransferase (EC 2.3.1.51), encoded by SEE13_RS27260 or WP_000965730.1.
- CTP + H+ + 1,2-diisohexadecanoyl-sn-glycerol 3-phosphate (14-methyl-pentadecanoyl, iso-C16) → CDP-1,2-diisohexadecanoylglycerol (14-methyl-pentadecanoyl, iso-C16) + Diphosphate in the cytosol. isohexadecanoyl-phosphatidate cytidylyltransferase (EC 2.7.7.41), encoded by WP_000922422.1 or SEE13_RS43765.
- CDP-1,2-diisohexadecanoylglycerol (14-methyl-pentadecanoyl, iso-C16) + Glycerol 3-phosphate → CMP + H+ + Phosphatidylglycerophosphate (14-methylpentadecanoyl, iso-C16) in the cytosol. isohexadecanoyl-CDPdiacylglycerolsn-glycerol-3-phosphate 3-phosphatidyltransferase (EC 2.7.8.5), encoded by WP_001160192.1 or SEE13_RS39985.
- H2O + Phosphatidylglycerophosphate (14-methylpentadecanoyl, iso-C16) → Phosphatidylglycerol (14-methylpentadecanoyl, iso-C16) + phosphate in the cytosol. isohexadecanoyl-Phosphatidylglycerophosphate phosphohydrolase (EC 3.1.3.27), encoded by (WP_000154063.1 or SEE13_RS25750) or (WP_000948651.1 or SEE13_RS41020).
- CDP-1,2-diisohexadecanoylglycerol (14-methyl-pentadecanoyl, iso-C16) + L-serine → CMP + H+ + Phosphatidylserine (14-methyl-pentadecanoyl, iso-C16) in the cytosol. isohexadecanoyl-CDPdiacylglycerol-serine O-phosphatidyltransferase (EC 2.7.8.8), encoded by SEE13_RS29055.
- H+ + Phosphatidylserine (14-methyl-pentadecanoyl, iso-C16) → CO2 + Phosphatidylethanolamine (14-methyl-pentadecanoyl, iso-C16) in the cytosol. isohexadecanoyl-phosphatidylserine decarboxylase (EC 4.1.1.65), encoded by SEE13_RS37005.
- Glycerol 3-phosphate + fa11coa, Iso-C17:0 CoA Isoheptadecanoyl-CoA → 1-isoheptadecanoyl-sn-glycerol 3-phosphate (15-methyl-hexadecanoyl, iso-C17) + CoA in the cytosol. isoheptadecanoyl-glycerol-3-phosphate O-acyltransferase (EC 2.3.1.15), encoded by (WP_001272784.1 or SEE13_RS36465) or (SEE13_RS45865 and SEE13_RS33980).
- 1-isoheptadecanoyl-sn-glycerol 3-phosphate (15-methyl-hexadecanoyl, iso-C17) + fa11coa, Iso-C17:0 CoA Isoheptadecanoyl-CoA → CoA + 1,2-diisoheptadecanoyl-sn-glycerol 3-phosphate (15-methyl-hexadecanoyl, iso-C17) in the cytosol. isoheptadecanoyl-1-acylglycerol-3-phosphate O-acyltransferase (EC 2.3.1.51), encoded by WP_000965730.1 or SEE13_RS27260.
- CTP + H+ + 1,2-diisoheptadecanoyl-sn-glycerol 3-phosphate (15-methyl-hexadecanoyl, iso-C17) → CDP-1,2-diisoheptadecanoylglycerol (15-methyl-hexadecanoyl, iso-C17) + Diphosphate in the cytosol. isoheptadecanoyl-phosphatidate cytidylyltransferase (EC 2.7.7.41), encoded by SEE13_RS43765 or WP_000922422.1.
- CDP-1,2-diisoheptadecanoylglycerol (15-methyl-hexadecanoyl, iso-C17) + Glycerol 3-phosphate → CMP + H+ + Phosphatidylglycerophosphate (15-methyl-hexadecanoyl, iso-C17) in the cytosol. isoheptadecanoyl-CDPdiacylglycerolsn-glycerol-3-phosphate 3-phosphatidyltransferase (EC 2.7.8.5), encoded by WP_001160192.1 or SEE13_RS39985.
- H2O + Phosphatidylglycerophosphate (15-methyl-hexadecanoyl, iso-C17) → Phosphatidylglycerol (15-methyl-hexadecanoyl, iso-C17) + phosphate in the cytosol. isoheptadecanoyl-Phosphatidylglycerophosphate phosphohydrolase (EC 3.1.3.27), encoded by (WP_000154063.1 or SEE13_RS25750) or (SEE13_RS41020 or WP_000948651.1).
- CDP-1,2-diisoheptadecanoylglycerol (15-methyl-hexadecanoyl, iso-C17) + L-serine → CMP + H+ + Phosphatidylserine (15-methyl-hexadecanoyl, iso-C17) in the cytosol. isoheptadecanoyl-CDPdiacylglycerol-serine O-phosphatidyltransferase (EC 2.7.8.8), encoded by SEE13_RS29055.
- H+ + Phosphatidylserine (15-methyl-hexadecanoyl, iso-C17) → CO2 + Phosphatidylethanolamine (15-methyl-hexadecanoyl, iso-C17) in the cytosol. isoheptadecanoyl-phosphatidylserine decarboxylase (EC 4.1.1.65), encoded by SEE13_RS37005.
- Glycerol 3-phosphate + NAD+ ⇌ Dihydroxyacetone phosphate + H+ + NADH in the cytosol. Glycerol-3-Phosphate Dehydrogenase (NAD) (EC 1.1.1.94), encoded by SEE13_RS32890 or SEE13_RS32890.
- Dihydroxyacetone phosphate + H2O → glycerone + phosphate in the cytosol. Alkaline Phosphatase (EC 3.1.3.1), encoded by WP_000985570.1 or WP_000217902.1.
- Acyl coenzyme A + Dihydroxyacetone phosphate ⇌ 1-acylglycerone 3-phosphate(2-) + CoA + H+ in the cytosol. Acyl-CoA:glycerone-phosphate O-acyltransferase, encoded by SEE13_RS36290 or WP_001122767.1.
- Glycerol 3-phosphate + NADP+ → Dihydroxyacetone phosphate + H+ + NADPH in the cytosol. glycerol-3-phosphate dehydrogenase (NADP) (EC 1.1.1.94), encoded by SEE13_RS32890 or SEE13_RS32890.
- Glycerol 3-phosphate + Ubiquinone-8 → Dihydroxyacetone phosphate + Ubiquinol-8 in the cytosol. glycerol-3-phosphate dehydrogenase (ubiquinone-8) (EC 1.1.99.5), encoded by WP_000448179.1.
- Glycerol 3-phosphate + Menaquinone 8 → Dihydroxyacetone phosphate + Menaquinol 8 in the cytosol. glycerol-3-phosphate dehydrogenase (menaquinone-8) (EC 1.1.99.5), encoded by SEE13_RS32025 or (SEE13_RS29810 and (WP_000667146.1 or SEE13_RS29805)).
- 2-Demethylmenaquinone 8 + Glycerol 3-phosphate → 2-Demethylmenaquinol 8 + Dihydroxyacetone phosphate in the cytosol. glycerol-3-phosphate dehydrogenase (demethylmenaquinone-8) (EC 1.1.99.5), encoded by SEE13_RS32025 or (SEE13_RS29810 and (WP_000667146.1 or SEE13_RS29805)).
- FAD + Glycerol 3-phosphate → Dihydroxyacetone phosphate + FADH2 in the cytosol. glycerol 3 phosphate dehydrogenase FAD irreversible, encoded by (WP_000667146.1 or SEE13_RS29805) or SEE13_RS32025 or SEE13_RS29810 or WP_000448179.1.
- CDP-1,2-ditetradecanoylglycerol + L-serine → CMP + H+ + phosphatidylserine (ditetradecanoyl, n-C14:0) in the cytosol. Phosphatidylserine syntase (n-C14:0) (EC 2.7.8.8), encoded by SEE13_RS29055.
- H+ + phosphatidylserine (ditetradecanoyl, n-C14:0) → CO2 + phosphatidylethanolamine (ditetradecanoyl, n-C14:0) in the cytosol. Phosphatidylserine decarboxylase (n-C14:0) (EC 4.1.1.65), encoded by SEE13_RS37005.
- N-Acyl-L-amino acid + H2O ⇌ R total + H+ + L-2-Amino acid in the cytosol. N-Acyl-L-amino-acid amidohydrolase, encoded by WP_001277825.1.
- ATP + CoA + Pimelate → AMP + Pimeloyl-CoA + Diphosphate in the cytosol. 6-carboxyhexanoate-CoA ligase (EC 6.2.1.14), no gene assigned.
- 1,2-Diacyl-sn-glycerol (didodecanoyl, n-C12:0) + ATP → ADP + H+ + 1,2-didodecanoyl-sn-glycerol 3-phosphate in the cytosol. diacylglycerol kinase (n-C12:0) (EC 2.7.1.107), encoded by SEE13_RS36470 or WP_000002900.1.
- 1,2-Diacyl-sn-glycerol (ditetradecanoyl, n-C14:0) + ATP → ADP + H+ + 1,2-ditetradecanoyl-sn-glycerol 3-phosphate in the cytosol. diacylglycerol kinase (n-C14:0) (EC 2.7.1.107), encoded by SEE13_RS36470 or WP_000002900.1.
- 1,2-Diacyl-sn-glycerol (ditetradec-7-enoyl, n-C14:1) + ATP → ADP + H+ + 1,2-ditetradec-7-enoyl-sn-glycerol 3-phosphate in the cytosol. diacylglycerol kinase (n-C14:1) (EC 2.7.1.107), encoded by WP_000002900.1 or SEE13_RS36470.
- 1,2-Diacyl-sn-glycerol (dihexadecanoyl, n-C16:0) + ATP → ADP + H+ + 1,2-dihexadecanoyl-sn-glycerol 3-phosphate in the cytosol. diacylglycerol kinase (n-C16:0) (EC 2.7.1.107), encoded by WP_000002900.1 or SEE13_RS36470.
- 1,2-Diacyl-sn-glycerol (dihexadec-9-enoyl, n-C16:1) + ATP → ADP + H+ + 1,2-dihexadec-9-enoyl-sn-glycerol 3-phosphate in the cytosol. diacylglycerol kinase (n-C16:1) (EC 2.7.1.107), encoded by WP_000002900.1 or SEE13_RS36470.
- 1,2-Diacyl-sn-glycerol (dioctadecanoyl, n-C18:0) + ATP → ADP + H+ + 1,2-dioctadecanoyl-sn-glycerol 3-phosphate in the cytosol. diacylglycerol kinase (n-C18:0) (EC 2.7.1.107), encoded by SEE13_RS36470 or WP_000002900.1.
- 1,2-Diacyl-sn-glycerol (dioctadec-11-enoyl, n-C18:1) + ATP → ADP + H+ + 1,2-dioctadec-11-enoyl-sn-glycerol 3-phosphate in the cytosol. diacylglycerol kinase (n-C18:1) (EC 2.7.1.107), encoded by WP_000002900.1 or SEE13_RS36470.
- (2-Aminoethyl)phosphonate + CTP + H+ → CMP-2-aminoethylphosphonate + Diphosphate in the cytosol. Ethanolamine-Phosphate Cytidylyltransferase (EC 2.7.7.14), encoded by SEE13_RS24695.
- sn-Glycero-3-phosphocholine + H2O → Choline + Glycerol 3-phosphate + H+ in the cytosol. Glycerophosphodiester Phosphodiesterase (Glycerophosphocholine) (EC 3.1.4.2, 3.1.4.46), encoded by (WP_000858952.1 or WP_000073555.1 or SEE13_RS32155) or SEE13_RS29820.
- Choline + NADP+ ⇌ betaine aldehyde + H+ + NADPH in the cytosol. Choline dehydrogenase (NADP), encoded by SEE13_RS41840 or SEE13_RS37580 or WP_000152558.1 or WP_000864924.1 or SEE13_RS35790 or WP_000645184.1.
- cholesterol + Phosphatidylcholine → lysophosphatidylcholine + cholesterol ester in the cytosol. Phosphatidylcholine:Sterol O-Acyltransferase (EC 2.3.1.43), encoded by SEE13_RS38135 or WP_000118943.1.
- 2-Acyl-Sn-Glycero-3-Phosphocholine ⇌ lysophosphatidylcholine in the cytosol. Lysolecithin 2,3-acylmutase, encoded by WP_000071169.1 or SEE13_RS30125.
- 1,2-Dianteisoheptadecanoyl-sn-glycerol + ATP → ADP + H+ + 1,2-dianteisoheptadecanoyl-sn-glycerol 3-phosphate (14-methyl-hexadecanoyl, anteiso-C17) in the cytosol. anteisoheptadecanoyl-Diacylglycerol kinase (EC 2.7.1.107), encoded by SEE13_RS36470 or WP_000002900.1.
- 1,2-Dianteisopentadecanoyl-sn-glycerol + ATP → ADP + H+ + 1,2-dianteisopentadecanoyl-sn-glycerol 3-phosphate (12-methyl-tetradecanoyl, anteiso-C15) in the cytosol. anteisopentadecanoyl-Diacylglycerol kinase (EC 2.7.1.107), encoded by SEE13_RS36470 or WP_000002900.1.
- 1,2-Diisoheptadecanoyl-sn-glycerol + ATP → ADP + H+ + 1,2-diisoheptadecanoyl-sn-glycerol 3-phosphate (15-methyl-hexadecanoyl, iso-C17) in the cytosol. isoheptadecanoyl-Diacylglycerol kinase (EC 2.7.1.107), encoded by SEE13_RS36470 or WP_000002900.1.
- 1,2-Diisohexadecanoyl-sn-glycerol + ATP → ADP + H+ + 1,2-diisohexadecanoyl-sn-glycerol 3-phosphate (14-methyl-pentadecanoyl, iso-C16) in the cytosol. isohexadecanoyl-Diacylglycerol kinase (EC 2.7.1.107), encoded by SEE13_RS36470 or WP_000002900.1.
- 1,2-Diisopentadecanoyl-sn-glycerol + ATP → ADP + H+ + 1,2-diisopentadecanoyl-sn-glycerol 3-phosphate (13-methyl-tetradecanoyl, iso-C15) in the cytosol. isopentadecanoyl-Diacylglycerol kinase (EC 2.7.1.107), encoded by SEE13_RS36470 or WP_000002900.1.
- 1,2-Diisotetradecanoyl-sn-glycerol + ATP → ADP + H+ + 1,2-diisotetradecanoyl-sn-glycerol 3-phosphate (12-methyl-tridecanoyl, iso-C14) in the cytosol. isotetradecanoyl-Diacylglycerol kinase (EC 2.7.1.107), encoded by WP_000002900.1 or SEE13_RS36470.
- 1-Acyl-sn-glycero-3-phosphoethanolamine (n-C12:0) + H2O → laurate + sn-Glycero-3-phosphoethanolamine + H+ in the cytosol. Lysophospholipase L1 (2-acylglycerophosphoethanolamine, n-C12:0) (EC 3.1.1.5), encoded by WP_000487682.1 or SEE13_RS30570.
- sn-Glycero-3-phosphoethanolamine + H2O → Ethanolamine + Glycerol 3-phosphate + H+ in the cytosol. Glycerophosphodiester phosphodiesterase (Glycerophosphoethanolamine) (EC 3.1.4.46), encoded by (SEE13_RS32155 or WP_000073555.1 or WP_000858952.1) or SEE13_RS29820.
- 1-Acyl-sn-glycero-3-phosphoethanolamine (n-C14:0) + H2O → sn-Glycero-3-phosphoethanolamine + H+ + tetradecanoate (n-C14:0) in the cytosol. Lysophospholipase L1 (2-acylglycerophosphoethanolamine, n-C14:0) (EC 3.1.1.5), encoded by WP_000487682.1 or SEE13_RS30570.
- 1-Acyl-sn-glycero-3-phosphoethanolamine (n-C14:1) + H2O → sn-Glycero-3-phosphoethanolamine + H+ + tetradecenoate (n-C14:1) in the cytosol. Lysophospholipase L1 (2-acylglycerophosphoethanolamine, n-C14:1) (EC 3.1.1.5), encoded by SEE13_RS30570 or WP_000487682.1.
- 1-Acyl-sn-glycero-3-phosphoethanolamine (n-C16:0) + H2O → sn-Glycero-3-phosphoethanolamine + H+ + Hexadecanoate (n-C16:0) in the cytosol. Lysophospholipase L1 (2-acylglycerophosphoethanolamine, n-C16:0) (EC 3.1.1.5), encoded by WP_000487682.1 or SEE13_RS30570.
- 1-Acyl-sn-glycero-3-phosphoethanolamine (n-C16:1) + H2O → sn-Glycero-3-phosphoethanolamine + H+ + Hexadecenoate (n-C16:1) in the cytosol. Lysophospholipase L1 (2-acylglycerophosphoethanolamine, n-C16:1) (EC 3.1.1.5), encoded by SEE13_RS30570 or WP_000487682.1.
- 1-Acyl-sn-glycero-3-phosphoethanolamine (n-C18:0) + H2O → sn-Glycero-3-phosphoethanolamine + H+ + octadecanoate (n-C18:0) in the cytosol. Lysophospholipase L1 (2-acylglycerophosphoethanolamine, n-C18:0) (EC 3.1.1.5), encoded by SEE13_RS30570 or WP_000487682.1.
- 1-Acyl-sn-glycero-3-phosphoethanolamine (n-C18:1) + H2O → sn-Glycero-3-phosphoethanolamine + H+ + octadecenoate (n-C18:1) in the cytosol. Lysophospholipase L1 (2-acylglycerophosphoethanolamine, n-C18:1) (EC 3.1.1.5), encoded by WP_000487682.1 or SEE13_RS30570.
- 1-Acyl-sn-glycero-3-phosphoglycerol (n-C12:0) + H2O → laurate + Glycerophosphoglycerol + H+ in the cytosol. Lysophospholipase L1 (2-acylglycerophosphoglycerol, n-C12:0) (EC 3.1.1.5), encoded by SEE13_RS30570 or WP_000487682.1.
- Glycerophosphoglycerol + H2O → Glycerol 3-phosphate + Glycerol + H+ in the cytosol. Glycerophosphodiester phosphodiesterase (Glycerophosphoglycerol) (EC 3.1.4.46), encoded by (SEE13_RS32155 or WP_000073555.1 or WP_000858952.1) or SEE13_RS29820.
- 1-Acyl-sn-glycero-3-phosphoglycerol (n-C14:0) + H2O → Glycerophosphoglycerol + H+ + tetradecanoate (n-C14:0) in the cytosol. Lysophospholipase L1 (2-acylglycerophosphoglycerol, n-C14:0) (EC 3.1.1.5), encoded by SEE13_RS30570 or WP_000487682.1.
- 1-Acyl-sn-glycero-3-phosphoglycerol (n-C14:1) + H2O → Glycerophosphoglycerol + H+ + tetradecenoate (n-C14:1) in the cytosol. Lysophospholipase L1 (2-acylglycerophosphoglycerol, n-C14:1) (EC 3.1.1.5), encoded by WP_000487682.1 or SEE13_RS30570.
- 1-Acyl-sn-glycero-3-phosphoglycerol (n-C16:0) + H2O → Glycerophosphoglycerol + H+ + Hexadecanoate (n-C16:0) in the cytosol. Lysophospholipase L1 (2-acylglycerophosphoglycerol, n-C16:0) (EC 3.1.1.5), encoded by WP_000487682.1 or SEE13_RS30570.
- 1-Acyl-sn-glycero-3-phosphoglycerol (n-C16:1) + H2O → Glycerophosphoglycerol + H+ + Hexadecenoate (n-C16:1) in the cytosol. Lysophospholipase L1 (2-acylglycerophosphoglycerol, n-C16:1) (EC 3.1.1.5), encoded by WP_000487682.1 or SEE13_RS30570.
- 1-Acyl-sn-glycero-3-phosphoglycerol (n-C18:0) + H2O → Glycerophosphoglycerol + H+ + octadecanoate (n-C18:0) in the cytosol. Lysophospholipase L1 (2-acylglycerophosphoglycerol, n-C18:0) (EC 3.1.1.5), encoded by WP_000487682.1 or SEE13_RS30570.
- 1-Acyl-sn-glycero-3-phosphoglycerol (n-C18:1) + H2O → Glycerophosphoglycerol + H+ + octadecenoate (n-C18:1) in the cytosol. Lysophospholipase L1 (2-acylglycerophosphoglycerol, n-C18:1) (EC 3.1.1.5), encoded by SEE13_RS30570 or WP_000487682.1.
- 2-dodecanoyl-sn-glycerol 3-phosphate + H2O → laurate + Glycerol 3-phosphate + 2 H+ in the cytosol. Lysophospholipase L2 (2-acylglycerophosphotidate, n-C12:0) (EC 3.1.1.5), encoded by WP_000487682.1 or SEE13_RS30570.
- 2-tetradecanoyl-sn-glycerol 3-phosphate + H2O → Glycerol 3-phosphate + 2 H+ + tetradecanoate (n-C14:0) in the cytosol. Lysophospholipase L2 (2-acylglycerophosphotidate, n-C14:0) (EC 3.1.1.5), encoded by WP_000487682.1 or SEE13_RS30570.
- 2-tetradec-7-enoyl-sn-glycerol 3-phosphate + H2O → Glycerol 3-phosphate + 2 H+ + tetradecenoate (n-C14:1) in the cytosol. Lysophospholipase L2 (2-acylglycerophosphotidate, n-C14:1) (EC 3.1.1.5), encoded by SEE13_RS30570 or WP_000487682.1.
- 2-hexadecanoyl-sn-glycerol 3-phosphate + H2O → Glycerol 3-phosphate + 2 H+ + Hexadecanoate (n-C16:0) in the cytosol. Lysophospholipase L2 (2-acylglycerophosphotidate, n-C16:0) (EC 3.1.1.5), encoded by SEE13_RS30570 or WP_000487682.1.
- 2-hexadec-9-enoyl-sn-glycerol 3-phosphate + H2O → Glycerol 3-phosphate + 2 H+ + Hexadecenoate (n-C16:1) in the cytosol. Lysophospholipase L2 (2-acylglycerophosphotidate, n-C16:1) (EC 3.1.1.5), encoded by WP_000487682.1 or SEE13_RS30570.
- 2-octadecanoyl-sn-glycerol 3-phosphate + H2O → Glycerol 3-phosphate + 2 H+ + octadecanoate (n-C18:0) in the cytosol. Lysophospholipase L2 (2-acylglycerophosphotidate, n-C18:0) (EC 3.1.1.5), encoded by WP_000487682.1 or SEE13_RS30570.
- 2-octadec-11-enoyl-sn-glycerol 3-phosphate + H2O → Glycerol 3-phosphate + 2 H+ + octadecenoate (n-C18:1) in the cytosol. Lysophospholipase L2 (2-acylglycerophosphotidate, n-C18:1) (EC 3.1.1.5), encoded by SEE13_RS30570 or WP_000487682.1.
- 2-Acyl-sn-glycero-3-phosphoethanolamine (n-C12:0) + H2O → laurate + sn-Glycero-3-phosphoethanolamine + H+ in the cytosol. Lysophospholipase L2 (2-acylglycerophosphoethanolamine, n-C12:0) (EC 3.1.1.5), encoded by WP_000487682.1 or SEE13_RS30570.
- 2-Acyl-sn-glycero-3-phosphoethanolamine (n-C14:0) + H2O → sn-Glycero-3-phosphoethanolamine + H+ + tetradecanoate (n-C14:0) in the cytosol. Lysophospholipase L2 (2-acylglycerophosphoethanolamine, n-C14:0) (EC 3.1.1.5), encoded by WP_000487682.1 or SEE13_RS30570.
- 2-Acyl-sn-glycero-3-phosphoethanolamine (n-C14:1) + H2O → sn-Glycero-3-phosphoethanolamine + H+ + tetradecenoate (n-C14:1) in the cytosol. Lysophospholipase L2 (2-acylglycerophosphoethanolamine, n-C14:1) (EC 3.1.1.5), encoded by WP_000487682.1 or SEE13_RS30570.
- 2-Acyl-sn-glycero-3-phosphoethanolamine (n-C16:0) + H2O → sn-Glycero-3-phosphoethanolamine + H+ + Hexadecanoate (n-C16:0) in the cytosol. Lysophospholipase L2 (2-acylglycerophosphoethanolamine, n-C16:0) (EC 3.1.1.5), encoded by WP_000487682.1 or SEE13_RS30570.
- 2-Acyl-sn-glycero-3-phosphoethanolamine (n-C16:1) + H2O → sn-Glycero-3-phosphoethanolamine + H+ + Hexadecenoate (n-C16:1) in the cytosol. Lysophospholipase L2 (2-acylglycerophosphoethanolamine, n-C16:1) (EC 3.1.1.5), encoded by SEE13_RS30570 or WP_000487682.1.
- 2-Acyl-sn-glycero-3-phosphoethanolamine (n-C18:0) + H2O → sn-Glycero-3-phosphoethanolamine + H+ + octadecanoate (n-C18:0) in the cytosol. Lysophospholipase L2 (2-acylglycerophosphoethanolamine, n-C18:0) (EC 3.1.1.5), encoded by SEE13_RS30570 or WP_000487682.1.
- 2-Acyl-sn-glycero-3-phosphoethanolamine (n-C18:1) + H2O → sn-Glycero-3-phosphoethanolamine + H+ + octadecenoate (n-C18:1) in the cytosol. Lysophospholipase L2 (2-acylglycerophosphoethanolamine, n-C18:1) (EC 3.1.1.5), encoded by WP_000487682.1 or SEE13_RS30570.
- 2-Acyl-sn-glycero-3-phosphoglycerol (n-C12:0) + H2O → laurate + Glycerophosphoglycerol + H+ in the cytosol. Lysophospholipase L2 (2-acylglycerophosphoglycerol, n-C12:0) (EC 3.1.1.5), encoded by WP_000487682.1 or SEE13_RS30570.
- 2-Acyl-sn-glycero-3-phosphoglycerol (n-C14:0) + H2O → Glycerophosphoglycerol + H+ + tetradecanoate (n-C14:0) in the cytosol. Lysophospholipase L2 (2-acylglycerophosphoglycerol, n-C14:0) (EC 3.1.1.5), encoded by SEE13_RS30570 or WP_000487682.1.
- 2-Acyl-sn-glycero-3-phosphoglycerol (n-C14:1) + H2O → Glycerophosphoglycerol + H+ + tetradecenoate (n-C14:1) in the cytosol. Lysophospholipase L2 (2-acylglycerophosphoglycerol, n-C14:1) (EC 3.1.1.5), encoded by SEE13_RS30570 or WP_000487682.1.
- 2-Acyl-sn-glycero-3-phosphoglycerol (n-C16:0) + H2O → Glycerophosphoglycerol + H+ + Hexadecanoate (n-C16:0) in the cytosol. Lysophospholipase L2 (2-acylglycerophosphoglycerol, n-C16:0) (EC 3.1.1.5), encoded by SEE13_RS30570 or WP_000487682.1.
- 2-Acyl-sn-glycero-3-phosphoglycerol (n-C16:1) + H2O → Glycerophosphoglycerol + H+ + Hexadecenoate (n-C16:1) in the cytosol. Lysophospholipase L2 (2-acylglycerophosphoglycerol, n-C16:1) (EC 3.1.1.5), encoded by WP_000487682.1 or SEE13_RS30570.
- 2-Acyl-sn-glycero-3-phosphoglycerol (n-C18:0) + H2O → Glycerophosphoglycerol + H+ + octadecanoate (n-C18:0) in the cytosol. Lysophospholipase L2 (2-acylglycerophosphoglycerol, n-C18:0) (EC 3.1.1.5), encoded by WP_000487682.1 or SEE13_RS30570.
- 2-Acyl-sn-glycero-3-phosphoglycerol (n-C18:1) + H2O → Glycerophosphoglycerol + H+ + octadecenoate (n-C18:1) in the cytosol. Lysophospholipase L2 (2-acylglycerophosphoglycerol, n-C18:1) (EC 3.1.1.5), encoded by SEE13_RS30570 or WP_000487682.1.
- H2O + Serine phosphoethanolamine ⇌ O-phosphonatoethanaminium(1-) + H+ + L-serine in the cytosol. Serine-phosphoethanolamine ethanolaminephosphohydrolase, encoded by SEE13_RS27310.
- CTP + O-phosphonatoethanaminium(1-) + H+ → CDP-ethanolamine(1-) + Diphosphate in the cytosol. Phosphoethanolamine Cytidyltransferase (EC 2.7.7.14), encoded by SEE13_RS24695.
- 1-alkyl 2-acylglycerol + CDP-ethanolamine(1-) + H+ → 1-alkyl 2-acylglycerol 3-phosphoethanolamine + CMP + H2O in the cytosol. Alkyl Acylglycerol Phosphoethanolamine Transferase, encoded by WP_000964141.1 or SEE13_RS44270.
- S-Adenosyl-L-methionine + O-phosphonatoethanaminium(1-) ⇌ N-methylethanolaminium phosphate(1-) + S-Adenosyl-L-homocysteine + H+ in the cytosol. S-Adenosyl-L-Methionine:Ethanolamine-Phosphate N-Methyltransferase (EC 2.1.1.103), encoded by WP_000138962.1.
- N-methylethanolaminium phosphate(1-) + CTP + H+ ⇌ CDP-N-methylethanolamine + Diphosphate in the cytosol. CTP:N-methylethanolamine-phosphate cytidylyltransferase, encoded by WP_000741653.1 or SEE13_RS43465.